# Metabolic pathways - Spathaspora passalidarum (part 8 of 9)
KEGG pathway spaa01100
Organism: Spathaspora passalidarum (Eukaryotes > Fungi > Ascomycetes > Pichiomycetes)
The steps and any description are KEGG's general ones. This genome's genes are matched to them by orthology.

## Further reactions
  Acyl-[acyl-carrier protein] <=> trans-2,3-Dehydroacyl-[acyl-carrier protein]. Acyl-[acyl-carrier protein] + NADP+ <=> trans-2,3-Dehydroacyl-[acyl-carrier protein] + NADPH + H+ (R01404, EC 1.3.1.-). Catalysed by fatty acid synthase subunit beta, fungi type: SPAPADRAFT_138494; mitochondrial enoyl-[acyl-carrier protein] reductase / trans-2-enoyl-CoA reductase: SPAPADRAFT_61753, SPAPADRAFT_61769.
  5-Methylcytosine <=> Thymine. 5-Methylcytosine + H2O <=> Thymine + Ammonia (R01411, EC 3.5.4.1). Catalysed by cytosine/creatinine deaminase: SPAPADRAFT_52443.
  1,4-beta-D-Xylan <=> D-Xylose. D-Xylose + 1,4-beta-D-Xylan <=> 1,4-beta-D-Xylan + H2O (R01433, EC 3.2.1.37). Catalysed by xylan 1,4-beta-xylosidase: SPAPADRAFT_51129, SPAPADRAFT_65353.
  D-Arabinono-1,4-lactone <=> D-Arabinose. D-Arabinose + NAD+ <=> D-Arabinono-1,4-lactone + NADH + H+ (R01574, EC 1.1.1.116, 1.1.1.117). Catalysed by D-arabinose 1-dehydrogenase: SPAPADRAFT_62512; D-arabinose 1-dehydrogenase: SPAPADRAFT_142491, SPAPADRAFT_52122, SPAPADRAFT_60244, SPAPADRAFT_68155.
  D-Arabinono-1,4-lactone <=> D-Arabinose. D-Arabinose + NADP+ <=> D-Arabinono-1,4-lactone + NADPH + H+ (R01575, EC 1.1.1.117). Catalysed by D-arabinose 1-dehydrogenase: SPAPADRAFT_142491, SPAPADRAFT_52122, SPAPADRAFT_60244, SPAPADRAFT_68155.
  D-Arabinono-1,4-lactone <=> Dehydro-D-arabinono-1,4-lactone. D-Arabinono-1,4-lactone + Oxygen <=> Dehydro-D-arabinono-1,4-lactone + Hydrogen peroxide (R02715, EC 1.1.3.37). Catalysed by D-arabinono-1,4-lactone oxidase: SPAPADRAFT_59163.
  D-Xylose <=> D-Xylonolactone. D-Xylose + NADP+ <=> D-Xylonolactone + NADPH + H+ (R01430, EC 1.1.1.179). Catalysed by dihydrodiol dehydrogenase / D-xylose 1-dehydrogenase (NADP): SPAPADRAFT_60972.
  D-Xylose <=> Xylitol. Xylitol + NADP+ <=> D-Xylose + NADPH + H+ (R01431, EC 1.1.1.307, 1.1.1.431). Catalysed by D-xylose reductase: XYL1.2 (SPAPADRAFT_61339), XYL1.1 (SPAPADRAFT_61341).
  D-Xylose <=> Xylitol. Xylitol + NAD+ <=> D-Xylose + NADH + H+ (R09477, EC 1.1.1.307, 1.1.1.430). Catalysed by D-xylose reductase: XYL1.2, XYL1.1.
  Deoxycytidine <=> dCMP. dCMP + H2O <=> Deoxycytidine + Orthophosphate (R01664, EC 3.1.3.5, 3.1.3.89). Catalysed by 5'/3'-nucleotidase: SPAPADRAFT_69502; 5'-deoxynucleotidase: SPAPADRAFT_149136.
  Pyridoxal <=> Pyridoxine. Pyridoxine + NADP+ <=> Pyridoxal + NADPH + H+ (R01708, EC 1.1.1.65). Catalysed by pyridoxine 4-dehydrogenase: SPAPADRAFT_147250, SPAPADRAFT_59167.
  Pyridoxal <=> Pyridoxamine. Pyridoxamine + H2O + Oxygen <=> Pyridoxal + Ammonia + Hydrogen peroxide (R01710, EC 1.4.3.5). Catalysed by pyridoxamine 5'-phosphate oxidase: SPAPADRAFT_63482, SPAPADRAFT_70362.
  Pyridoxal <=> Pyridoxine. Pyridoxine + Oxygen <=> Pyridoxal + Hydrogen peroxide (R01711, EC 1.4.3.5). Catalysed by pyridoxamine 5'-phosphate oxidase: SPAPADRAFT_63482, SPAPADRAFT_70362.
  (R)-S-Lactoylglutathione <=> (R)-Lactate. (R)-S-Lactoylglutathione + H2O <=> Glutathione + (R)-Lactate (R01736, EC 3.1.2.6). Catalysed by hydroxyacylglutathione hydrolase: SPAPADRAFT_54793.
  O-Acetyl-L-homoserine <=> L-Homoserine. Acetyl-CoA + L-Homoserine <=> CoA + O-Acetyl-L-homoserine (R01776, EC 2.3.1.31). Catalysed by homoserine O-acetyltransferase/O-succinyltransferase: SPAPADRAFT_59849.
  D-Glucosamine <=> D-Glucosamine 6-phosphate. ATP + D-Glucosamine <=> ADP + D-Glucosamine 6-phosphate (R01961, EC 2.7.1.1). Catalysed by hexokinase: GLK1, SPAPADRAFT_59652, SPAPADRAFT_61748.
  O-Acetyl-L-homoserine <=> L-Homocysteine. O-Acetyl-L-homoserine + Thiosulfate + Thioredoxin + H+ <=> L-Homocysteine + Sulfite + Thioredoxin disulfide + Acetate (R02026). Catalysed by cystathionine gamma-synthase: SPAPADRAFT_57835.
  Imidazole-4-acetaldehyde <=> Imidazole-4-acetate. Imidazole-4-acetaldehyde + NAD+ + H2O <=> Imidazole-4-acetate + NADH + H+ (R04065, EC 1.2.1.3). Catalysed by aldehyde dehydrogenase (NAD+): ALD5, SPAPADRAFT_52905, ALD7, ALD2.
  5alpha-Pregnane-3,20-dione <=> Progesterone. 5alpha-Pregnane-3,20-dione + NADP+ <=> Progesterone + NADPH + H+ (R02208, EC 1.3.1.22). Catalysed by 3-oxo-5-alpha-steroid 4-dehydrogenase 3 / polyprenol reductase: SPAPADRAFT_60183.
  (S)-Lactaldehyde <=> Methylglyoxal. (S)-Lactaldehyde + NADP+ <=> Methylglyoxal + NADPH + H+ (R02260, EC 1.1.1.283). Catalysed by NADPH-dependent methylglyoxal reductase: SPAPADRAFT_132017, SPAPADRAFT_137141, SPAPADRAFT_138497, SPAPADRAFT_139567, SPAPADRAFT_143075, SPAPADRAFT_148690, SPAPADRAFT_150751, SPAPADRAFT_152113, SPAPADRAFT_57937, SPAPADRAFT_58173, SPAPADRAFT_59018, SPAPADRAFT_59875, SPAPADRAFT_60202, SPAPADRAFT_60453, SPAPADRAFT_60483, SPAPADRAFT_61009, SPAPADRAFT_61656, SPAPADRAFT_64595, SPAPADRAFT_68229, SPAPADRAFT_69753, SPAPADRAFT_70110.
  Arachidonate <=> Phosphatidylcholine. Phosphatidylcholine + H2O <=> 1-Acyl-sn-glycero-3-phosphocholine + Arachidonate (R01317, EC 3.1.1.4). Catalysed by TAG lipase / steryl ester hydrolase / phospholipase A2 / LPA acyltransferase: SPAPADRAFT_51244.
  Nicotinamide-beta-riboside <=> Nicotinamide. Nicotinamide-beta-riboside + Orthophosphate <=> Nicotinamide + alpha-D-Ribose 1-phosphate (R02294, EC 2.4.2.1). Catalysed by purine-nucleoside phosphorylase: SPAPADRAFT_62140.
  Nicotinamide-beta-riboside <=> Nicotinamide D-ribonucleotide. Nicotinamide D-ribonucleotide + H2O <=> Nicotinamide-beta-riboside + Orthophosphate (R02323, EC 3.1.3.5, 3.1.3.-). Catalysed by 5'/3'-nucleotidase: SPAPADRAFT_69502; IMP and pyridine-specific 5'-nucleotidase: SPAPADRAFT_57719; pyrimidine and pyridine-specific 5'-nucleotidase: SPAPADRAFT_142381.
  Nicotinamide D-ribonucleotide <=> NAD+. NAD+ + H2O <=> AMP + Nicotinamide D-ribonucleotide (R00103, EC 3.6.1.22). Catalysed by NAD+ diphosphatase: SPAPADRAFT_63288.
  Nicotinamide D-ribonucleotide <=> NAD+. ATP + Nicotinamide D-ribonucleotide <=> Diphosphate + NAD+ (R00137, EC 2.7.7.1, 2.7.7.18). Catalysed by nicotinamide mononucleotide adenylyltransferase: SPAPADRAFT_149667; nicotinamide-nucleotide adenylyltransferase: SPAPADRAFT_61552.
  Nicotinamide-beta-riboside <=> Nicotinamide D-ribonucleotide. ATP + Nicotinamide-beta-riboside <=> ADP + Nicotinamide D-ribonucleotide (R02324, EC 2.7.1.22). Catalysed by nicotinamide/nicotinate riboside kinase: SPAPADRAFT_49304.
  Deoxycytidine <=> Deoxyuridine. Deoxycytidine + H2O <=> Deoxyuridine + Ammonia (R02485, EC 3.5.4.5). Catalysed by cytidine deaminase: SPAPADRAFT_58993.
  Deoxyuridine <=> dUMP. dUMP + H2O <=> Deoxyuridine + Orthophosphate (R02102, EC 3.1.3.5, 3.1.3.89). Catalysed by 5'/3'-nucleotidase: SPAPADRAFT_69502; 5'-deoxynucleotidase: SPAPADRAFT_149136.
  Deoxyuridine <=> Uracil. Deoxyuridine + Orthophosphate <=> Uracil + 2-Deoxy-D-ribose 1-phosphate (R02484, EC 2.4.2.1). Catalysed by purine-nucleoside phosphorylase: SPAPADRAFT_62140.
  (R)-S-Lactoylglutathione <=> Methylglyoxal. (R)-S-Lactoylglutathione <=> Glutathione + Methylglyoxal (R02530, EC 4.4.1.5). Catalysed by lactoylglutathione lyase: SPAPADRAFT_57703.
  N-Trimethyl-2-aminoethylphosphonate <=> CMP-N-trimethyl-2-aminoethylphosphonate. CTP + N-Trimethyl-2-aminoethylphosphonate <=> Diphosphate + CMP-N-trimethyl-2-aminoethylphosphonate (R02590, EC 2.7.7.15). Catalysed by choline-phosphate cytidylyltransferase: SPAPADRAFT_62569.
  beta-D-Fructose 6-phosphate <=> alpha-D-Glucose 6-phosphate. alpha-D-Glucose 6-phosphate <=> beta-D-Fructose 6-phosphate (R02740, EC 5.3.1.9). Catalysed by glucose-6-phosphate isomerase: SPAPADRAFT_59465.
  2-Deoxy-D-ribose 5-phosphate <=> Deoxyribose. 2-Deoxy-D-ribose 5-phosphate + ADP <=> Deoxyribose + ATP (R02750, EC 2.7.1.15). Catalysed by ribokinase: SPAPADRAFT_61611.
  (3R)-3-Hydroxyacyl-[acyl-carrier protein] <=> trans-2,3-Dehydroacyl-[acyl-carrier protein]. (3R)-3-Hydroxyacyl-[acyl-carrier protein] <=> trans-2,3-Dehydroacyl-[acyl-carrier protein] + H2O (R10208, EC 4.2.1.-). Catalysed by 3-hydroxyacyl-thioester dehydratase, fungi type: SPAPADRAFT_58702.
  XTP <=> Xanthosine 5'-phosphate. XTP + H2O <=> Xanthosine 5'-phosphate + Diphosphate (R02720, EC 3.6.1.66). Catalysed by XTP/dITP diphosphohydrolase: SPAPADRAFT_61298.
  Pantetheine <=> Pantetheine 4'-phosphate. ATP + Pantetheine <=> ADP + Pantetheine 4'-phosphate (R02971, EC 2.7.1.33). Catalysed by type II pantothenate kinase: SPAPADRAFT_63364.
  Leukotriene B4 <=> Leukotriene A4. Leukotriene A4 + H2O <=> Leukotriene B4 (R03057, EC 3.3.2.6). Catalysed by leukotriene-A4 hydrolase: SPAPADRAFT_139780, SPAPADRAFT_62752.
  O-Acetyl-L-homoserine <=> L-Cystathionine. O-Acetyl-L-homoserine + L-Cysteine <=> L-Cystathionine + Acetate (R03217, EC 2.5.1.48). Catalysed by cystathionine gamma-synthase: SPAPADRAFT_57835.
  4-Trimethylammoniobutanal <=> 4-Trimethylammoniobutanoate. 4-Trimethylammoniobutanal + NAD+ + H2O <=> 4-Trimethylammoniobutanoate + NADH + H+ (R03283, EC 1.2.1.3). Catalysed by aldehyde dehydrogenase (NAD+): ALD5, SPAPADRAFT_52905, ALD7, ALD2.
  N6,N6,N6-Trimethyl-L-lysine <=> (3S)-3-Hydroxy-N6,N6,N6-trimethyl-L-lysine. N6,N6,N6-Trimethyl-L-lysine + 2-Oxoglutarate + Oxygen <=> (3S)-3-Hydroxy-N6,N6,N6-trimethyl-L-lysine + Succinate + CO2 (R03451, EC 1.14.11.8). Catalysed by trimethyllysine dioxygenase: SPAPADRAFT_138818.
  2-Hydroxyglutarate <=> 2-Oxoglutarate. 2-Hydroxyglutarate + FAD <=> 2-Oxoglutarate + FADH2 (R03534, EC 1.1.99.2). Catalysed by 2-hydroxyglutarate dehydrogenase: SPAPADRAFT_62681.
  3'-AMP <=> Adenosine. 3'-AMP + H2O <=> Adenosine + Orthophosphate (R01562, EC 3.1.3.6). Catalysed by 5'/3'-nucleotidase: SPAPADRAFT_69502.
  3'-UMP <=> Uridine. 3'-UMP + H2O <=> Uridine + Orthophosphate (R01877, EC 3.1.3.6). Catalysed by 5'/3'-nucleotidase: SPAPADRAFT_69502.
  Carbamate <=> Carbamoyl phosphate. ATP + Carbamate <=> ADP + Carbamoyl phosphate (R01395, EC 6.3.5.5). Catalysed by carbamoyl-phosphate synthase large subunit: SPAPADRAFT_54618; carbamoyl-phosphate synthase small subunit: SPAPADRAFT_62632; carbamoyl-phosphate synthase / aspartate carbamoyltransferase: SPAPADRAFT_49095.
  D-Allose 6-phosphate <=> D-Allulose 6-phosphate (R09030, EC 5.3.1.6). Catalysed by ribose 5-phosphate isomerase B: SPAPADRAFT_136073.
  Linoleate <=> Phosphatidylcholine. Phosphatidylcholine + H2O <=> 1-Acyl-sn-glycero-3-phosphocholine + Linoleate (R07064, EC 3.1.1.4). Catalysed by TAG lipase / steryl ester hydrolase / phospholipase A2 / LPA acyltransferase: SPAPADRAFT_51244.
  Glutaminyl-tRNA <=> L-Glutamine. ATP + L-Glutamine + tRNA(Gln) <=> AMP + Diphosphate + Glutaminyl-tRNA (R03652, EC 6.1.1.18). Catalysed by glutaminyl-tRNA synthetase: SPAPADRAFT_63714.
  Aminoacetone <=> Methylglyoxal. Aminoacetone + H2O + Oxygen <=> Methylglyoxal + Ammonia + Hydrogen peroxide (R02529, EC 1.4.3.21). Catalysed by primary-amine oxidase: SPAPADRAFT_55057, SPAPADRAFT_60808.
  Phylloquinone <=> Phylloquinol. Phylloquinone + NADH + H+ <=> Phylloquinol + NAD+ (R03816, EC 1.6.5.2). Catalysed by NAD(P)H dehydrogenase (quinone): SPAPADRAFT_59643, SPAPADRAFT_59645.
  Tryparedoxin <=> Tryparedoxin disulfide. 2'-Deoxyribonucleoside diphosphate + Tryparedoxin disulfide + H2O <=> Ribonucleoside diphosphate + Tryparedoxin (R08363, EC 1.17.4.1). Catalysed by ribonucleoside-diphosphate reductase subunit M1: SPAPADRAFT_49208, SPAPADRAFT_60812; ribonucleoside-diphosphate reductase subunit M2: SPAPADRAFT_50323.
  Protein lysine <=> Protein N6-methyl-L-lysine. Protein lysine + S-Adenosyl-L-methionine <=> Protein N6-methyl-L-lysine + S-Adenosyl-L-homocysteine (R03875, EC 2.1.1.354, 2.1.1.359, 2.1.1.360, 2.1.1.59). Catalysed by [histone H3]-lysine4 N-trimethyltransferase SETD1: SPAPADRAFT_133304; [histone H3]-lysine79 N-trimethyltransferase: SPAPADRAFT_140015; [cytochrome c]-lysine N-methyltransferase: SPAPADRAFT_147638; [histone H3]-lysine36 N-trimethyltransferase: SPAPADRAFT_54781.
  Protein N6-methyl-L-lysine <=> Protein N6,N6-dimethyl-L-lysine. S-Adenosyl-L-methionine + Protein N6-methyl-L-lysine <=> S-Adenosyl-L-homocysteine + Protein N6,N6-dimethyl-L-lysine (R04866, EC 2.1.1.354, 2.1.1.359, 2.1.1.360, 2.1.1.59). Catalysed by [histone H3]-lysine4 N-trimethyltransferase SETD1: SPAPADRAFT_133304; [histone H3]-lysine79 N-trimethyltransferase: SPAPADRAFT_140015; [cytochrome c]-lysine N-methyltransferase: SPAPADRAFT_147638; [histone H3]-lysine36 N-trimethyltransferase: SPAPADRAFT_54781.
  Protein N6,N6-dimethyl-L-lysine <=> Protein N6,N6,N6-trimethyl-L-lysine. S-Adenosyl-L-methionine + Protein N6,N6-dimethyl-L-lysine <=> S-Adenosyl-L-homocysteine + Protein N6,N6,N6-trimethyl-L-lysine (R04867, EC 2.1.1.354, 2.1.1.359, 2.1.1.360, 2.1.1.59). Catalysed by [histone H3]-lysine4 N-trimethyltransferase SETD1: SPAPADRAFT_133304; [histone H3]-lysine79 N-trimethyltransferase: SPAPADRAFT_140015; [cytochrome c]-lysine N-methyltransferase: SPAPADRAFT_147638; [histone H3]-lysine36 N-trimethyltransferase: SPAPADRAFT_54781.
  Glutaminyl-tRNA <=> L-Glutamyl-tRNA(Gln). Glutaminyl-tRNA + L-Glutamate + Orthophosphate + ADP <=> L-Glutamyl-tRNA(Gln) + L-Glutamine + ATP + H2O (R03905, EC 6.3.5.7). Catalysed by aspartyl-tRNA(Asn)/glutamyl-tRNA(Gln) amidotransferase subunit A: SPAPADRAFT_63024; aspartyl-tRNA(Asn)/glutamyl-tRNA(Gln) amidotransferase subunit B: SPAPADRAFT_146458; glutamyl-tRNA(Gln) amidotransferase subunit F: SPAPADRAFT_135685.
  3'-CMP <=> Cytidine. 3'-CMP + H2O <=> Cytidine + Orthophosphate (R02370, EC 3.1.3.6). Catalysed by 5'/3'-nucleotidase: SPAPADRAFT_69502.
  Globoside <=> alpha-D-Galactosyl-(1->4)-beta-D-galactosyl-(1->4)-beta-D-glucosyl-(1<->1)-ceramide. alpha-D-Galactosyl-(1->4)-beta-D-galactosyl-(1->4)-beta-D-glucosyl-(1<->1)-ceramide + N-Acetyl-D-galactosamine <=> Globoside + H2O (R04184, EC 3.2.1.52). Catalysed by hexosaminidase: SPAPADRAFT_61209.
  2-Methylbut-2-enoyl-CoA <=> (S)-2-Methylbutanoyl-CoA. (S)-2-Methylbutanoyl-CoA + Acceptor <=> 2-Methylbut-2-enoyl-CoA + Reduced acceptor (R03172, EC 1.3.8.7). Catalysed by acyl-CoA dehydrogenase: SPAPADRAFT_134579.
  2-Aminoethylphosphonate <=> CMP-2-aminoethylphosphonate. CTP + 2-Aminoethylphosphonate <=> Diphosphate + CMP-2-aminoethylphosphonate (R04247, EC 2.7.7.14). Catalysed by ethanolamine-phosphate cytidylyltransferase: SPAPADRAFT_60920.
  CMP-2-aminoethylphosphonate <=> Diacylglyceryl-2-aminoethylphosphonate. CMP-2-aminoethylphosphonate + 1,2-Diacyl-sn-glycerol <=> CMP + Diacylglyceryl-2-aminoethylphosphonate (R04920, EC 2.7.8.1). Catalysed by ethanolaminephosphotransferase: SPAPADRAFT_63683.
  O-1-Alk-1-enyl-2-acyl-sn-glycero-3-phosphoethanolamine <=> 1-Alkenyl-2-acylglycerol. O-1-Alk-1-enyl-2-acyl-sn-glycero-3-phosphoethanolamine + CMP <=> 1-Alkenyl-2-acylglycerol + CDP-ethanolamine (R07384, EC 2.7.8.1). Catalysed by ethanolaminephosphotransferase: SPAPADRAFT_63683.
  O-1-Alk-1-enyl-2-acyl-sn-glycero-3-phosphoethanolamine <=> 2-Acyl-1-(1-alkenyl)-sn-glycero-3-phosphate. O-1-Alk-1-enyl-2-acyl-sn-glycero-3-phosphoethanolamine + H2O <=> 2-Acyl-1-(1-alkenyl)-sn-glycero-3-phosphate + Ethanolamine (R07385, EC 3.1.4.4). Catalysed by phospholipase D1/2: SPAPADRAFT_67029.
  Phosphatidylinositol-3,4,5-trisphosphate <=> 1-Phosphatidyl-D-myo-inositol 4,5-bisphosphate. Phosphatidylinositol-3,4,5-trisphosphate + H2O <=> 1-Phosphatidyl-D-myo-inositol 4,5-bisphosphate + Orthophosphate (R04513, EC 3.1.3.67). Catalysed by phosphatidylinositol-3,4,5-trisphosphate 3-phosphatase and dual-specificity protein phosphatase PTEN: SPAPADRAFT_158376.
  N-Acetyl-D-galactosaminyl-(N-acetylneuraminyl)-D-galactosyl-D-glucosylceramide <=> GM3. N-Acetyl-D-galactosaminyl-(N-acetylneuraminyl)-D-galactosyl-D-glucosylceramide + H2O <=> GM3 + N-Acetyl-D-galactosamine (R04586, EC 3.2.1.52). Catalysed by hexosaminidase: SPAPADRAFT_61209.
  5-Hydroxyindoleacetaldehyde <=> 5-Hydroxyindoleacetate. 5-Hydroxyindoleacetaldehyde + NAD+ + H2O <=> 5-Hydroxyindoleacetate + H+ + NADH (R04903, EC 1.2.1.3). Catalysed by aldehyde dehydrogenase (NAD+): ALD5, SPAPADRAFT_52905, ALD7, ALD2.
  Se-Methyl-L-selenocysteine <=> Methaneselenol. Se-Methyl-L-selenocysteine + H2O <=> Pyruvate + Ammonia + Methaneselenol (R09366, EC 4.4.1.1). Catalysed by cystathionine gamma-lyase: CYS3.
  L-Selenocysteine <=> L-Selenocystathionine. O-Phosphorylhomoserine + L-Selenocysteine <=> L-Selenocystathionine + Orthophosphate (R04944, EC 2.5.1.48). Catalysed by cystathionine gamma-synthase: SPAPADRAFT_57835.
  L-Selenocystathionine <=> Selenohomocysteine. L-Selenocystathionine + H2O <=> Selenohomocysteine + Ammonia + Pyruvate (R04941, EC 4.4.1.13). Catalysed by cysteine-S-conjugate beta-lyase: SPAPADRAFT_60930.
  Selenohomocysteine <=> L-Selenomethionine. Selenohomocysteine + 5-Methyltetrahydropteroyltri-L-glutamate <=> L-Selenomethionine + Tetrahydropteroyltri-L-glutamate (R09365, EC 2.1.1.14). Catalysed by 5-methyltetrahydropteroyltriglutamate--homocysteine methyltransferase: MET6.
  L-Selenomethionine <=> Methaneselenol. L-Selenomethionine + H2O <=> Methaneselenol + Ammonia + 2-Oxobutanoate (R04770, EC 4.4.1.1). Catalysed by cystathionine gamma-lyase: CYS3.
  L-Selenomethionine <=> Selenomethionyl-tRNA(Met). ATP + L-Selenomethionine + tRNA(Met) <=> AMP + Diphosphate + Selenomethionyl-tRNA(Met) (R04773, EC 6.1.1.10). Catalysed by methionyl-tRNA synthetase: SPAPADRAFT_142477, SPAPADRAFT_156764.
  L-Selenocysteine <=> L-Selenocystathionine. O-Succinyl-L-homoserine + L-Selenocysteine <=> L-Selenocystathionine + Succinate (R04946, EC 2.5.1.48). Catalysed by cystathionine gamma-synthase: SPAPADRAFT_57835.
  GA2 <=> Lactosylceramide. GA2 + H2O <=> Lactosylceramide + N-Acetyl-D-galactosamine (R03492, EC 3.2.1.52). Catalysed by hexosaminidase: SPAPADRAFT_61209.
  Guanosine 3'-phosphate <=> Guanosine. Guanosine 3'-phosphate + H2O <=> Guanosine + Orthophosphate (R02148, EC 3.1.3.6). Catalysed by 5'/3'-nucleotidase: SPAPADRAFT_69502.
  trans-3-Chloroacrylic acid <=> trans-3-Chloroallyl aldehyde. trans-3-Chloroallyl aldehyde + H2O <=> trans-3-Chloroacrylic acid + 2 H+ (R05237, EC 1.2.1.3). Catalysed by aldehyde dehydrogenase (NAD+): ALD5, SPAPADRAFT_52905, ALD7, ALD2.
  trans-3-Chloroallyl aldehyde <=> trans-3-Chloro-2-propene-1-ol. trans-3-Chloro-2-propene-1-ol + NAD+ <=> trans-3-Chloroallyl aldehyde + NADH + H+ (R05233, EC 1.1.1.1). Catalysed by S-(hydroxymethyl)glutathione dehydrogenase / alcohol dehydrogenase: SPAPADRAFT_48840; alcohol dehydrogenase, propanol-preferring: SPAPADRAFT_59873, SPAPADRAFT_60450, ADH1.
  cis-3-Chloroacrylic acid <=> cis-3-Chloroallyl aldehyde. cis-3-Chloroallyl aldehyde + H2O <=> cis-3-Chloroacrylic acid + 2 H+ (R05238, EC 1.2.1.3). Catalysed by aldehyde dehydrogenase (NAD+): ALD5, SPAPADRAFT_52905, ALD7, ALD2.
  cis-3-Chloroallyl aldehyde <=> cis-3-Chloro-2-propene-1-ol. cis-3-Chloro-2-propene-1-ol + NAD+ <=> cis-3-Chloroallyl aldehyde + NADH + H+ (R05234, EC 1.1.1.1). Catalysed by S-(hydroxymethyl)glutathione dehydrogenase / alcohol dehydrogenase: SPAPADRAFT_48840; alcohol dehydrogenase, propanol-preferring: SPAPADRAFT_59873, SPAPADRAFT_60450, ADH1.
  Chloroacetic acid <=> Chloroacetaldehyde. Chloroacetaldehyde + NAD+ + H2O <=> Chloroacetic acid + NADH + H+ (R05286, EC 1.2.1.3). Catalysed by aldehyde dehydrogenase (NAD+): ALD5, SPAPADRAFT_52905, ALD7, ALD2.
  1-Phosphatidyl-1D-myo-inositol 3,5-bisphosphate <=> 1-Phosphatidyl-1D-myo-inositol 3-phosphate. ATP + 1-Phosphatidyl-1D-myo-inositol 3-phosphate <=> ADP + 1-Phosphatidyl-1D-myo-inositol 3,5-bisphosphate (R05802, EC 2.7.1.150). Catalysed by 1-phosphatidylinositol-3-phosphate 5-kinase: SPAPADRAFT_50162.
  L-Allothreonine <=> Glycine. L-Allothreonine <=> Glycine + Acetaldehyde (R06171, EC 4.1.2.48). Catalysed by threonine aldolase: SPAPADRAFT_59618, GLY2.
  D-Arabitol <=> D-Ribulose. D-Arabitol + NAD+ <=> D-Ribulose + NADH + H+ (R07134, EC 1.1.1.250). Catalysed by D-arabinitol 2-dehydrogenase: ARDH (SPAPADRAFT_63109).
  D-Sorbitol <=> L-Sorbose. D-Sorbitol + NADP+ <=> L-Sorbose + NADPH + H+ (R07346, EC 1.1.1.289). Catalysed by sorbose reductase: SPAPADRAFT_148284, SPAPADRAFT_58963, SPAPADRAFT_60851, SPAPADRAFT_61649, SPAPADRAFT_62532.
  1-(1-Alkenyl)-sn-glycero-3-phosphoethanolamine <=> O-1-Alk-1-enyl-2-acyl-sn-glycero-3-phosphoethanolamine. O-1-Alk-1-enyl-2-acyl-sn-glycero-3-phosphoethanolamine + H2O <=> 1-(1-Alkenyl)-sn-glycero-3-phosphoethanolamine + Carboxylate (R07379, EC 3.1.1.4). Catalysed by TAG lipase / steryl ester hydrolase / phospholipase A2 / LPA acyltransferase: SPAPADRAFT_51244.
  4-Fluorocatechol <=> 3-Fluoro-cis,cis-muconate. 4-Fluorocatechol + Oxygen <=> 3-Fluoro-cis,cis-muconate (R08115, EC 1.13.11.1). Catalysed by catechol 1,2-dioxygenase: SPAPADRAFT_53661.
  Phosphatidylinositol-3,4,5-trisphosphate <=> 1-Phosphatidyl-1D-myo-inositol 3,4-bisphosphate. Phosphatidylinositol-3,4,5-trisphosphate + H2O <=> 1-Phosphatidyl-1D-myo-inositol 3,4-bisphosphate + Orthophosphate (R09827, EC 3.1.3.36). Catalysed by synaptojanin: SPAPADRAFT_49762, SPAPADRAFT_52826.
  Linamarin <=> Acetone cyanohydrin. Linamarin + H2O <=> Acetone cyanohydrin + beta-D-Glucose (R10040, EC 3.2.1.21). Catalysed by beta-glucosidase: BGL2, SPAPADRAFT_48884, BGL7, BGL5, BGL6.
  Very-long-chain (3R)-3-hydroxyacyl-CoA <=> Very-long-chain 3-oxoacyl-CoA. Very-long-chain (3R)-3-hydroxyacyl-CoA + NADP+ <=> Very-long-chain 3-oxoacyl-CoA + NADPH + H+ (R10826, EC 1.1.1.330). Catalysed by 17beta-estradiol 17-dehydrogenase / very-long-chain 3-oxoacyl-CoA reductase: SPAPADRAFT_59486.
  Very-long-chain (3R)-3-hydroxyacyl-CoA <=> Very-long-chain trans-2,3-dehydroacyl-CoA. Very-long-chain (3R)-3-hydroxyacyl-CoA <=> Very-long-chain trans-2,3-dehydroacyl-CoA + H2O (R10827, EC 4.2.1.134). Catalysed by very-long-chain (3R)-3-hydroxyacyl-CoA dehydratase: SPAPADRAFT_63465.
  L-Allothreonine <=> L-2-Amino-3-oxobutanoic acid. L-Allothreonine + NADP+ <=> L-2-Amino-3-oxobutanoic acid + NADPH + H+ (R10851, EC 1.1.1.381). Catalysed by 3-hydroxy acid dehydrogenase / malonic semialdehyde reductase: SPAPADRAFT_51980, SPAPADRAFT_62639.
  1-Phosphatidyl-1D-myo-inositol 3,5-bisphosphate <=> 1-Phosphatidyl-1D-myo-inositol 5-phosphate. 1-Phosphatidyl-1D-myo-inositol 3,5-bisphosphate + H2O <=> 1-Phosphatidyl-1D-myo-inositol 5-phosphate + Orthophosphate (R10928, EC 3.1.3.95). Catalysed by myotubularin-related protein 6/7/8: SPAPADRAFT_139029.
  (S)-2-Aminobutanoate <=> 2-Oxobutanoate. (S)-2-Aminobutanoate + 2-Oxoglutarate <=> 2-Oxobutanoate + L-Glutamate (R10991, EC 2.6.1.42). Catalysed by branched-chain amino acid aminotransferase: BAT2, BAT22.
  (S)-2-Aminobutanoate <=> gamma-L-Glutamyl-L-2-aminobutyrate. ATP + L-Glutamate + (S)-2-Aminobutanoate <=> ADP + Orthophosphate + gamma-L-Glutamyl-L-2-aminobutyrate (R10993, EC 6.3.2.2). Catalysed by glutamate---cysteine ligase catalytic subunit: SPAPADRAFT_58376.
  gamma-L-Glutamyl-L-2-aminobutyrate <=> Ophthalmate. ATP + gamma-L-Glutamyl-L-2-aminobutyrate + Glycine <=> ADP + Orthophosphate + Ophthalmate (R10994, EC 6.3.2.3). Catalysed by glutathione synthase: SPAPADRAFT_48974.
  Isomaltose <=> D-Glucose. Isomaltose + H2O <=> alpha-D-Glucose + D-Glucose (R01718, EC 3.2.1.10). Catalysed by oligo-1,6-glucosidase: MAL6, MAL9.
  1-Phosphatidyl-1D-myo-inositol 3,5-bisphosphate <=> 1-Phosphatidyl-1D-myo-inositol 3-phosphate. 1-Phosphatidyl-1D-myo-inositol 3,5-bisphosphate + H2O <=> 1-Phosphatidyl-1D-myo-inositol 3-phosphate + Orthophosphate (R12124, EC 3.1.3.-). Catalysed by phosphatidylinositol 3,5-bisphosphate 5-phosphatase: SPAPADRAFT_73292.
  Polyprenol <=> Dolichol. Dolichol + NADP+ <=> Polyprenol + NADPH + H+ (R12299, EC 1.3.1.94). Catalysed by 3-oxo-5-alpha-steroid 4-dehydrogenase 3 / polyprenol reductase: SPAPADRAFT_60183.
  Dolichol <=> Dolichyl phosphate. CTP + Dolichol <=> CDP + Dolichyl phosphate (R01018, EC 2.7.1.108). Catalysed by dolichol kinase: SPAPADRAFT_62074.
  Dolichal <=> ditrans,polycis-Polyprenal. Dolichal + NADP+ <=> ditrans,polycis-Polyprenal + NADPH + H+ (R13444, EC 1.3.1.94). Catalysed by 3-oxo-5-alpha-steroid 4-dehydrogenase 3 / polyprenol reductase: SPAPADRAFT_60183.
  C22972 <=> C22966 + Hexadecanoic acid. C22972 + H2O <=> C22966 + Hexadecanoic acid (R12687, EC 3.-.-.-). Catalysed by GPI inositol-deacylase: SPAPADRAFT_48058.
  C22966 <=> C22967. C22966 + H2O <=> C22967 + Unsaturated fatty acid (R13395, EC 3.1.1.-). Catalysed by post-GPI attachment to proteins factor 3: SPAPADRAFT_138601, SPAPADRAFT_61282.
  Daidzin <=> Daidzein. Daidzin + H2O <=> Daidzein + beta-D-Glucose (R13051, EC 3.2.1.21). Catalysed by beta-glucosidase: BGL2, SPAPADRAFT_48884, BGL7, BGL5, BGL6.
  beta-D-Fructose 2,6-bisphosphate <=> D-Fructose 6-phosphate. ATP + D-Fructose 6-phosphate <=> ADP + beta-D-Fructose 2,6-bisphosphate (R13202, EC 2.7.1.105). Catalysed by 6-phosphofructo-2-kinase: SPAPADRAFT_50901, SPAPADRAFT_58473.
  Acyl-[acyl-carrier protein] + Malonyl-[acyl-carrier protein] <=> 3-Oxoacyl-[acyl-carrier protein] + CO2 + Acyl-carrier protein (R02768, EC 2.3.1.179). Catalysed by 3-oxoacyl-[acyl-carrier-protein] synthase II: SPAPADRAFT_61968.

## Other genes on the map
  SPAPADRAFT_72393: hypothetical protein [K00411; EC 7.1.1.8]
  SPAPADRAFT_60663: cytochrome c1, mitochondrial precursor [K00413]
  SPAPADRAFT_63060: ubiquinol-cytochrome c reductase core subunit 1 [K00414]
  SPAPADRAFT_61245: ubiquinol-cytochrome-c reductase complex core protein 2 mitochondrial precursor [K00415]
  SPAPADRAFT_62185: hypothetical protein [K00416]
  SPAPADRAFT_68660: ubiquinol-cytochrome c reductase complex 14 kDa protein [K00417]
  SPAPADRAFT_60362: hypothetical protein [K00418]
  SPAPADRAFT_146373: hypothetical protein [K00420]
  SPAPADRAFT_62828: hypothetical protein [K00507; EC 1.14.19.1]
  SPAPADRAFT_65969: hypothetical protein [K00507; EC 1.14.19.1]
  PMA1 (SPAPADRAFT_56181): hypothetical protein [K01535; EC 7.1.2.1]
  SPAPADRAFT_62521: hypothetical protein [K01549]
  SPAPADRAFT_150660: ATP synthase F0 sector subunit 4 [K02127]
  SPAPADRAFT_145832: F1F0-ATPase complex, F1 alpha subunit [K02132]
  SPAPADRAFT_67925: hypothetical protein [K02133; EC 7.1.2.2]
  SPAPADRAFT_133432: ATP synthase delta subunit [K02134]
  SPAPADRAFT_63408: hypothetical protein [K02135]
  SPAPADRAFT_59933: hypothetical protein [K02136]
  SPAPADRAFT_61795: hypothetical protein [K02137]
  SPAPADRAFT_58413: ATP synthase d subunit [K02138]
  SPAPADRAFT_60022: ATP synthase f chain mitochondrial precursor [K02139]
  SPAPADRAFT_139759: protein associated with mitochondrial ATP synthase [K02140]
  SPAPADRAFT_60399: F1F0-ATPase complex, subunit H [K02141]
  SPAPADRAFT_60954: subunit I/j of mitochondrial ATP synthase [K02142]
  SPAPADRAFT_60813: hypothetical protein [K02143]
  ATP19 (SPAPADRAFT_61584): hypothetical protein [K02143]
  SPAPADRAFT_59630: vacuolar ATPase V1 domain subunit H [K02144]
  TFP1 (SPAPADRAFT_61841): vacuolar ATPase subunit A [K02145; EC 7.1.2.2]
  SPAPADRAFT_62551: vacuolar ATP synthase subunit D [K02146]
  SPAPADRAFT_59513: vacuolar ATP synthase subunit B [K02147]
  SPAPADRAFT_60250: vacuolar ATP synthase subunit C (V-ATPase C subunit) [K02148]
  SPAPADRAFT_132137: hypothetical protein [K02149]
  SPAPADRAFT_49481: hypothetical protein [K02150]
  SPAPADRAFT_60752: hypothetical protein [K02151]
  SPAPADRAFT_136799: hypothetical protein [K02152]
  SPAPADRAFT_58495: hypothetical protein [K02153]
  SPAPADRAFT_132062: hypothetical protein [K02154]
  SPAPADRAFT_143367: hypothetical protein [K02154]
  SPAPADRAFT_155057: vacuolar ATP synthase 16 kDa proteolipid subunit [K02155]
  SPAPADRAFT_63556: hypothetical protein [K02155]
  SPAPADRAFT_58762: hypothetical protein [K02258]
  SPAPADRAFT_135768: hypothetical protein [K02260]
  SPAPADRAFT_61420: cytochrome-c oxidase subunit VA [K02263]
  SPAPADRAFT_60839: subunit VI of cytochrome c oxidase [K02264]
  SPAPADRAFT_60565: hypothetical protein [K02265]
  SPAPADRAFT_60564: hypothetical protein [K02266]
  SPAPADRAFT_143142: hypothetical protein [K02267]
  SPAPADRAFT_60705: hypothetical protein [K02272]
  SPAPADRAFT_61749: glucosamine-6-phosphate isomerase [K02564; EC 3.5.99.6]
  SPAPADRAFT_58867: hypothetical protein [K03372; EC 2.3.1.-]
  SPAPADRAFT_61553: vacuolar ATP synthase subunit C [K03661]
  NDE1 (SPAPADRAFT_140814): hypothetical protein [K03885; EC 1.6.5.9]
  SPAPADRAFT_57797: hypothetical protein [K03937]
  SPAPADRAFT_60199: NADH-ubiquinone oxidoreductase [K03939]
  SPAPADRAFT_57582: hypothetical protein [K03946]
  SPAPADRAFT_134311: hypothetical protein [K03949]
  SPAPADRAFT_57861: NADH-ubiquinone oxidoreductase B14 subunit (CI-B14) [K03950]
  SPAPADRAFT_49436: hypothetical protein [K03952]
  SPAPADRAFT_61844: NADH dehydrogenase 1 alpha subcomplex 9 [K03953]
  SPAPADRAFT_58508: hypothetical protein [K03955]
  SPAPADRAFT_60524: hypothetical protein [K03955]
  SPAPADRAFT_138598: hypothetical protein [K03959]
  SPAPADRAFT_58229: hypothetical protein [K03963]
  SPAPADRAFT_58231: NADH-ubiquinone oxidoreductase B18 subunit (CI-B18) [K03963]
  SPAPADRAFT_60340: hypothetical protein [K03964]
  SPAPADRAFT_52592: hypothetical protein [K03965]
  SPAPADRAFT_50520: hypothetical protein [K05289]
  SPAPADRAFT_58405: hypothetical protein [K05290]
  SPAPADRAFT_61017: hypothetical protein [K05291]
  SPAPADRAFT_58690: hypothetical protein [K05292]
  SPAPADRAFT_61244: hypothetical protein [K05293]
  SPAPADRAFT_62310: hypothetical protein [K05529; EC 2.4.1.232]
  SPAPADRAFT_155540: hypothetical protein [K05530; EC 2.4.1.-]
  SPAPADRAFT_62524: galactosyltransferase [K05531; EC 2.4.1.-]
  SPAPADRAFT_132521: hypothetical protein [K05532; EC 2.4.1.-]
  SPAPADRAFT_60143: hypothetical protein [K05533; EC 2.4.1.-]
  SPAPADRAFT_63218: hypothetical protein [K05534; EC 2.4.1.-]
  SPAPADRAFT_136516: hypothetical protein [K05535; EC 2.4.1.-]
  SPAPADRAFT_158071: hypothetical protein [K05535; EC 2.4.1.-]
  SPAPADRAFT_58821: hypothetical protein [K05535; EC 2.4.1.-]
  SPAPADRAFT_58822: hypothetical protein [K05535; EC 2.4.1.-]
  SPAPADRAFT_61369: type II Golgi membrane protein [K05535; EC 2.4.1.-]
  SPAPADRAFT_70356: hypothetical protein [K05535; EC 2.4.1.-]
